One subsystem of 382_genome (pavan-kumar-s/community_modelling), a genome-scale metabolic model of an organism or community that the file does not name: 7 reactions and 3 genes.

- UDP-glucose <-> UDP-galactose in the cytosol. UDPglucose 4-epimerase (EC 5.1.3.2), encoded by NODE_3_10309_9296. MetaNetX MNXR105057.
- UTP + D-Galactose 1-phosphate <-> PPi + UDP-galactose in the cytosol. UTP:alpha-D-galactose-1-phosphate uridylyltransferase (EC 2.7.7.64, 2.7.7.10), encoded by NODE_3_9283_8240. KEGG R00502; MetaNetX MNXR100014.
- UDP-N-acetylglucosamine <-> UDP-N-acetyl-D-galactosamine in the cytosol. UDP-N-acetyl-D-glucosamine 4-epimerase (EC 5.1.3.2), encoded by NODE_3_10309_9296. KEGG R00418; MetaNetX MNXR105027.
- ATP + Galactose -> H+ + ADP + D-Galactose 1-phosphate in the cytosol. ATP:D-galactose 1-phosphotransferase (EC 2.7.1.6), encoded by NODE_3_8233_7088. KEGG R01092; MetaNetX MNXR99985.
- dTDPglucose <-> dTDP-galactose in the cytosol. dTDPglucose 4-epimerase (EC 5.1.3.2), encoded by NODE_3_10309_9296. KEGG R02984; MetaNetX MNXR107867.
- ATP + beta D-Galactose -> H+ + ADP + D-Galactose 1-phosphate in the cytosol. ATP:D-galactose 1-phosphotransferase (EC 2.7.1.6), encoded by NODE_3_8233_7088.
- ATP + alpha-D-Galactose -> H+ + ADP + D-Galactose 1-phosphate in the cytosol. ATP:D-galactose 1-phosphotransferase (EC 2.7.1.6), encoded by NODE_3_8233_7088.

Subsystem: D-galactose detoxification